A KEGG organism pathway
Organism: Methanobacterium sp. ACI-7 (Prokaryotes > Archaea > Methanobacteriota > Methanobacterium)
Derived from the reference map by orthology, which does not show that the pathway is active here.
Only part of this genome's gene assignments is listed here.

Genes
pcn (ACBM69_03725): proliferating cell nuclear antigen [K04802]

Name of this pathway: Mismatch repair - Methanobacterium sp. ACI-7
KEGG pathway meac03430
Class: Genetic Information Processing > Replication and repair
